AGORA2 Escherichia coli 2866750: Cell wall biosynthesis
Organism: Escherichia coli 2866750
39 reactions and 38 genes.

1. R07384
   CMP + 2 proton + Plasmenylethanolamine <=> 1-Alkenyl-2-acylglycerol + CDP-ethanolamine(1-)  (cytosol)
   Genes: EC2866750_RS00430 or WP_000964131.1
   MetaNetX MNXR17268

2. Ethanolamine ammonia-lyase, EC 4.3.1.7
   Ethanolamine => Acetaldehyde + Ammonium  (cytosol)
   Genes: (EC2866750_RS13495 or WP_001399187.1) or (WP_000372367.1 or EC2866750_RS13490) or (WP_001390129.1 or EC2866750_RS06145)
   Rhea 15316; KEGG R00749; MetaNetX MNXR97968

3. Ethanolamine phosphorylase, EC 4.99.1.-
   Ethanolamine + hydrogenphosphate => (2-Aminoethyl)phosphonate + Hydrogen peroxide  (cytosol)
   Genes: EC2866750_RS19385
   MetaNetX MNXR15609

4. glucosamine-1-phosphate N-acetyltransferase, EC 2.3.1.157
   Acetyl-CoA + D-Glucosamine 1-phosphate => N-Acetyl-D-glucosamine 1-phosphate + Coenzyme A + proton  (cytosol)
   Genes: 1116030.3.4211_5_4.peg
   MetaNetX MNXR2417

5. glutamine synthetase (uaaAgld), EC 6.3.1.2
   ATP + Ammonium + Undecaprenyl-diphospho-N-acetylmuramoyl-(N-acetylglucosamine)-L-alanyl-D-glutamyl-L-lysyl-D-alanyl-D-alanine => ADP + proton + hydrogenphosphate + Undecaprenyl-diphospho-N-acetylmuramoyl-(N-acetylglucosamine)-L-alanyl-D-glutaminyl-L-lysyl-D-alanyl-D-alanine  (cytosol)
   Genes: EC2866750_RS22125 or WP_001708305.1
   MetaNetX MNXR83019

6. 3-hydroxybutyryl-CoA dehydrogenase, EC 1.1.1.157
   3-hydroxyadipyl-CoA + Nicotinamide adenine dinucleotide => 2 proton + Nicotinamide adenine dinucleotide - reduced + 3-Oxoadipyl-CoA  (cytosol)

7. Hexadecanoyl(palmitoyl)-glycerol-3-phosphate O-acyltransferase
   Glycerol 3-phosphate + fa6coa,Iso-C16:0 CoA Isohexadecanoyl-CoA <=> 1-hexadecanoyl-sn-glycerol 3-phosphate + Coenzyme A  (cytosol)
   Genes: (EC2866750_RS23050 or WP_001481815.1) or (EC2866750_RS17680 and EC2866750_RS05665)
   MetaNetX MNXR80496

8. phosphoglucosamine mutase, EC 5.4.2.10
   D-Glucosamine 1-phosphate <=> D-Glucosamine 6-phosphate  (cytosol)
   Genes: 1116030.3.3635_3.peg
   MetaNetX MNXR4183

9. Stearoyl-glycerol-3-phosphate O-acyltransferase
   Glycerol 3-phosphate + Stearoyl-CoA (n-C18:0CoA) => 1-octadecanoyl-sn-glycerol 3-phosphate + Coenzyme A  (cytosol)
   Genes: (WP_001481815.1 or EC2866750_RS23050) or (EC2866750_RS17680 and EC2866750_RS05665)
   MetaNetX MNXR92341

10. Tetradecanoyl-CoA(myristoyl)-glycerol-3-phosphate O-acyltransferase
   Glycerol 3-phosphate + Tetradecanoyl-CoA (n-C14:0CoA) <=> 1-tetradecanoyl-sn-glycerol 3-phosphate + Coenzyme A  (cytosol)
   Genes: (EC2866750_RS23050 or WP_001481815.1) or (EC2866750_RS05665 and EC2866750_RS17680)
   MetaNetX MNXR28660

11. dTDP-4-amino-4,6-dideoxy-D-glucose transaminase, EC 2.6.1.59
   dTDP-4-dehydro-6-deoxy-alpha-D-glucose(2-) + L-glutamate => 2-Oxoglutarate + dTDP-4-amino-4,6-dideoxy-D-galactose  (cytosol)
   Genes: EC2866750_RS21680
   MetaNetX MNXR76035

12. dTDP-4-amino-4,6-dideoxy-D-glucose acetyltransferase, EC 2.3.1.210
   Acetyl-CoA + dTDP-4-amino-4,6-dideoxy-D-galactose => Coenzyme A + dTDP-4-acetamido-4,6-dideoxy-D-galactose + proton  (cytosol)
   Genes: EC2866750_RS21675
   MetaNetX MNXR94268

13. DTDP-4-Dehydrorhamnose 3, 5-Epimerase, EC 5.1.3.13
   dTDP-4-dehydro-6-deoxy-alpha-D-glucose(2-) => dTDP-4-dehydro-6-deoxy-L-mannose(2-)  (cytosol)
   MetaNetX MNXR74752

14. myristoyl-lipoteichoic acid synthesis (n=24), linked, N-acetylglucosamine substituted, EC 2.7.8.-
   Myristoyllipoteichoic acid (n=24), linked, unsubstituted + 24 UDP-N-acetyl-alpha-D-glucosamine(2-) <=> 24 proton + Myristoyllipoteichoic acid (n=24), linked, N-acetyl-D-glucosamine + 24 UDP  (cytosol)
   Genes: EC2866750_RS21645
   MetaNetX MNXR67455

15. palmitoyl-lipoteichoic acid synthesis (n=24), linked, N-acetylglucosamine substituted, EC 2.7.8.-
   Palmitoyllipoteichoic acid (n=24), linked, unsubstituted + 24 UDP-N-acetyl-alpha-D-glucosamine(2-) <=> 24 proton + Palmitoyllipoteichoic acid (n=24), linked, N-acetyl-D-glucosamine + 24 UDP  (cytosol)
   Genes: EC2866750_RS21645
   MetaNetX MNXR67454

16. stearoyl-lipoteichoic acid synthesis (n=24), linked, N-acetylglucosamine substituted, EC 2.7.8.-
   Stearoyllipoteichoic acid (n=24), linked, unsubstituted + 24 UDP-N-acetyl-alpha-D-glucosamine(2-) <=> 24 proton + Stearoyllipoteichoic acid (n=24), linked, N-acetyl-D-glucosamine + 24 UDP  (cytosol)
   Genes: EC2866750_RS21645
   MetaNetX MNXR67456

17. anteisopentadecanoyl-lipoteichoic acid synthesis (n=24), linked, N-acetylglucosamine substituted, EC 2.7.8.-
   Anteisopentadecanoyllipoteichoic acid (n=24), linked, unsubstituted + 24 UDP-N-acetyl-alpha-D-glucosamine(2-) <=> Anteisopentadecanoyllipoteichoic acid (n=24), linked, N-acetyl-D-glucosamine + 24 proton + 24 UDP  (cytosol)
   Genes: EC2866750_RS21645
   MetaNetX MNXR67461

18. anteisoheptadecanoyl-lipoteichoic acid synthesis (n=24), linked, N-acetylglucosamine substituted, EC 2.7.8.-
   Anteisoheptadecanoyllipoteichoic acid (n=24), linked, unsubstituted + 24 UDP-N-acetyl-alpha-D-glucosamine(2-) <=> Anteisoheptadecanoyllipoteichoic acid (n=24), linked, N-acetyl-D-glucosamine + 24 proton + 24 UDP  (cytosol)
   Genes: EC2866750_RS21645
   MetaNetX MNXR67458

19. isotetradecanoyl-lipoteichoic acid synthesis (n=24), linked, N-acetylglucosamine substituted, EC 2.7.8.-
   Isotetradecanoyllipoteichoic acid (n=24), linked, unsubstituted + 24 UDP-N-acetyl-alpha-D-glucosamine(2-) <=> 24 proton + Isotetradecanoyllipoteichoic acid (n=24), linked, N-acetyl-D-glucosamine + 24 UDP  (cytosol)
   Genes: EC2866750_RS21645
   MetaNetX MNXR67459

20. isopentadecanoyl-lipoteichoic acid synthesis (n=24), linked, N-acetylglucosamine substituted, EC 2.7.8.-
   Isopentadecanoyllipoteichoic acid (n=24), linked, unsubstituted + 24 UDP-N-acetyl-alpha-D-glucosamine(2-) <=> 24 proton + Isopentadecanoyllipoteichoic acid (n=24), linked, N-acetyl-D-glucosamine + 24 UDP  (cytosol)
   Genes: EC2866750_RS21645
   MetaNetX MNXR67460

21. isohexadecanoyl-lipoteichoic acid synthesis (n=24), linked, N-acetylglucosamine substituted, EC 2.7.8.-
   Isohexadecanoyllipoteichoic acid (n=24), linked, unsubstituted + 24 UDP-N-acetyl-alpha-D-glucosamine(2-) <=> 24 proton + Isohexadecanoyllipoteichoic acid (n=24), linked, N-acetyl-D-glucosamine + 24 UDP  (cytosol)
   Genes: EC2866750_RS21645
   MetaNetX MNXR67462

22. isoheptadecanoyl-lipoteichoic acid synthesis (n=24), linked, N-acetylglucosamine substituted, EC 2.7.8.-
   Isoheptadecanoyllipoteichoic acid (n=24), linked, unsubstituted + 24 UDP-N-acetyl-alpha-D-glucosamine(2-) <=> 24 proton + Isoheptadecanoyllipoteichoic acid (n=24), linked, N-acetyl-D-glucosamine + 24 UDP  (cytosol)
   Genes: EC2866750_RS21645
   MetaNetX MNXR67457

23. UDP-N-acetylenolpyruvoylglucosamine reductase, EC 1.1.1.158
   proton + Nicotinamide adenine dinucleotide phosphate - reduced + UDP-N-acetyl-3-O-(1-carboxyvinyl)-D-glucosamine => Nicotinamide adenine dinucleotide phosphate + UDP-N-acetylmuramate  (cytosol)
   Genes: EC2866750_RS18975 or WP_001016695.1
   MetaNetX MNXR55988

24. UDP-N-acetylmuramoyl-L-alanine synthetase, EC 6.3.2.8
   L-alanine + ATP + UDP-N-acetylmuramate => ADP + proton + hydrogenphosphate + UDP-N-acetylmuramoyl-L-alanine  (cytosol)
   Genes: EC2866750_RS00450 or (WP_000919231.1 or WP_000044868.1)
   MetaNetX MNXR55986

25. UDP-N-acetylmuramoyl-L-alanyl-D-glutamate synthetase, EC 6.3.2.9
   ATP + D-Glutamate + UDP-N-acetylmuramoyl-L-alanine => ADP + proton + hydrogenphosphate + UDP-N-acetylmuramoyl-L-alanyl-D-glutamate  (cytosol)
   Genes: EC2866750_RS00435
   MetaNetX MNXR5205

26. UDP-N-acetylmuramoyl-L-alanyl-D-glutamate:L-lysine ligase
   ATP + L-lysine + UDP-N-acetylmuramoyl-L-alanyl-D-glutamate <=> ADP + proton + hydrogenphosphate + UDP-N-acetylmuramoyl-L-alanyl-alpha-D-glutamyl-L-lysine  (cytosol)
   Genes: EC2866750_RS16165 or WP_000192748.1

27. UDP-N-acetylmuramoyl-L-alanyl-D-glutamyl-meso-2,6-diaminopimelate synthetase, EC 6.3.2.13
   meso-2,6-Diaminoheptanedioate + ATP + UDP-N-acetylmuramoyl-L-alanyl-D-glutamate => ADP + proton + hydrogenphosphate + UDP-N-acetylmuramoyl-L-alanyl-D-gamma-glutamyl-meso-2,6-diaminopimelate  (cytosol)
   Genes: EC2866750_RS00420
   MetaNetX MNXR5186

28. UDP-N-acetylmuramoyl-L-alanyl-D-glutamyl-meso-2,6-diaminopimeloyl-D-alanyl-D-alanine synthetase, EC 6.3.2.15
   D-Alanyl-D-alanine + ATP + UDP-N-acetylmuramoyl-L-alanyl-D-gamma-glutamyl-meso-2,6-diaminopimelate => ADP + proton + hydrogenphosphate + UDP-N-acetylmuramoyl-L-alanyl-D-glutamyl-meso-2,6-diaminopimeloyl-D-alanyl-D-alanine  (cytosol)
   MetaNetX MNXR5251

29. phospho-N-acetylmuramoyl-pentapeptide-transferase (meso-2,6-diaminopimelate), EC 2.7.8.13
   Undecaprenyl phosphate + UDP-N-acetylmuramoyl-L-alanyl-D-glutamyl-meso-2,6-diaminopimeloyl-D-alanyl-D-alanine => Undecaprenyl-diphospho-N-acetylmuramoyl-L-alanyl-D-glutamyl-meso-2,6-diaminopimeloyl-D-alanyl-D-alanine + UMP  (cytosol)
   Genes: WP_000964131.1 or EC2866750_RS00430
   MetaNetX MNXR4101

30. UDP-N-acetylglucosamine-N-acetylmuramyl-(pentapeptide)pyrophosphoryl-undecaprenol N-acetylglucosamine transferase, EC 2.4.1.227
   UDP-N-acetyl-alpha-D-glucosamine(2-) + Undecaprenyl-diphospho-N-acetylmuramoyl-L-alanyl-D-glutamyl-meso-2,6-diaminopimeloyl-D-alanyl-D-alanine => proton + Undecaprenyl-diphospho-N-acetylmuramoyl-(N-acetylglucosamine)-L-ala-D-glu-meso-2,6-diaminopimeloyl-D-ala-D-ala + UDP  (cytosol)
   Genes: EC2866750_RS00445 or WP_000016559.1
   MetaNetX MNXR55985

31. glutamine synthetase (uaagmda), EC 6.3.1.2
   ATP + Ammonium + Undecaprenyl-diphospho-N-acetylmuramoyl-(N-acetylglucosamine)-L-ala-D-glu-meso-2,6-diaminopimeloyl-D-ala-D-ala => ADP + proton + hydrogenphosphate + Undecaprenyl-diphospho-N-acetylmuramoyl-(N-acetylglucosamine)-L-alanyl-D-glutaminyl-meso-2,6-diaminopimeloyl-D-alanyl-D-alanine  (cytosol)
   Genes: WP_001708305.1 or EC2866750_RS22125
   MetaNetX MNXR83021

32. Peptidoglycan subunit synthesis
   Peptidoglycan polymer (n-1 subunits) + proton + Undecaprenyl-diphospho-N-acetylmuramoyl-(N-acetylglucosamine)-L-ala-D-glu-meso-2,6-diaminopimeloyl-D-ala-D-ala => Peptidoglycan polymer (n subunits) + Carbon dioxide + Undecaprenyl diphosphate  (cytosol)
   Genes: EC2866750_RS00745 or EC2866750_RS19520
   MetaNetX MNXR67415

33. undecaprenyl-diphosphatase, EC 3.6.1.27
   Water + Undecaprenyl diphosphate => proton + hydrogenphosphate + Undecaprenyl phosphate  (cytosol)
   Genes: WP_000892317.1 or EC2866750_RS17670 or WP_001305111.1
   MetaNetX MNXR55989

34. UDP-N-acetylglucosamine:undecaprenylphosphate N-acetylglucosamine -1-phosphate transferase, EC 2.7.8.33
   UDP-N-acetyl-alpha-D-glucosamine(2-) + Undecaprenyl phosphate => UMP + Undecaprenyl diphospho N-acetyl-glucosamine  (cytosol)
   Genes: EC2866750_RS21645
   MetaNetX MNXR81467

35. phospho-N-acetylmuramoyl-pentapeptide-transferase (gamma-glutamate), EC 2.7.8.13
   UDP-N-acetylmuramoyl-L-alanyl-gamma-D-glutamyl-L-lysyl-D-alanyl-D-alanine + Undecaprenyl phosphate => Undecaprenyl-diphospho-N-acetylmuramoyl-L-alanyl-gamma-D-glutamyl-L-lysyl-D-alanyl-D-alanine + UMP  (cytosol)
   Genes: EC2866750_RS00430 or WP_000964131.1
   MetaNetX MNXR55822

36. UDP-N-acetylglucosamine-N-acetylmuramyl-(pentapeptide)pyrophosphoryl-undecaprenol N-acetylglucosamine transferase, EC 2.4.1.227
   Undecaprenyl-diphospho-N-acetylmuramoyl-L-alanyl-gamma-D-glutamyl-L-lysyl-D-alanyl-D-alanine + UDP-N-acetyl-alpha-D-glucosamine(2-) => proton + Undecaprenyl-diphospho-N-acetylmuramoyl-(N-acetylglucosamine)-L-alanyl-gamma-D-glutamyl-L-lysyl-D-alanyl-D-alanine + UDP  (cytosol)
   Genes: WP_000016559.1 or EC2866750_RS00445
   MetaNetX MNXR55984

37. glutamine synthetase (uaaGgla), EC 6.3.1.2
   ATP + Ammonium + Undecaprenyl-diphospho-N-acetylmuramoyl-(N-acetylglucosamine)-L-alanyl-gamma-D-glutamyl-L-lysyl-D-alanyl-D-alanine => ADP + proton + hydrogenphosphate + Undecaprenyl-diphospho-N-acetylmuramoyl-(N-acetylglucosamine)-L-alanyl-D-isoglutaminyl-L-lysyl-D-alanyl-D-alanine  (cytosol)
   Genes: EC2866750_RS22125 or WP_001708305.1
   MetaNetX MNXR83020

38. Undecaprenyl diphosphate synthase, EC 2.5.1.31
   Farnesyl diphosphate + 8 Isopentenyl diphosphate => 8 Diphosphate + Undecaprenyl diphosphate  (cytosol)
   Genes: EC2866750_RS00860
   MetaNetX MNXR55990

39. URFGTT, EC 2.1.1.-
   2-Octaprenyl-6-methoxy-1,4-benzoquinone + S-Adenosyl-L-methionine => 2-Octaprenyl-3-methyl-6-methoxy-1,4-benzoquinone + S-Adenosyl-L-homocysteine + proton  (cytosol)
   Genes: 1116030.3.4313_13.peg
   MetaNetX MNXR56039